Cardiolipin Biosynthesis CL(12:0/15:0/20:1(13Z)/23:1(11Z)) (PW006921)

Organism: Saccharomyces cerevisiae S288C
Source: YMDB

Reactions of these enzymes among the pathway's metabolites
1. PA(12:0/15:0) + Hydrogen Ion + Cytidine triphosphate => Pyrophosphate + CDP-DG(12:0/15:0); enzyme: Phosphatidate cytidylyltransferase (CDS1), Phosphatidate cytidylyltransferase, mitochondrial (TAM41)
2. CDP-DG(12:0/15:0) + Glycerol 3-phosphate => PGP(16:0/16:0) + Hydrogen Ion + Cytidine monophosphate; enzyme: CDP-diacylglycerol--glycerol-3-phosphate 3-phosphatidyltransferase (PGS1)
3. PGP(16:0/16:0) + water => phosphate + PG(16:0/16:0); enzyme: Phosphatidylglycerophosphatase GEP4, mitochondrial (GEP4)
4. PG(16:0/16:0) + CDP-DG(20:1(13Z)/23:1(11Z)) => Cytidine monophosphate + Hydrogen Ion + CL(12:0/15:0/20:1(13Z)/23:1(11Z)); enzyme: Cardiolipin synthase (CRD1)
5. CL(12:0/15:0/20:1(13Z)/23:1(11Z)) => 1-MLCL(0:0/16:0/16:0/16:0); enzyme: Cld1p (N1P9W4)
6. 2-MLCL(16:0/16:0/16:0/0:0) => CL(12:0/15:0/20:1(13Z)/23:1(11Z)); enzyme: Taz1p (N1NWI7)

Proteins
Probable 1-acyl-sn-glycerol-3-phosphate acyltransferase (SLC1, YDL052C, P33333); Glycerol-3-phosphate O-acyltransferase 1 (GPT1, YBL011W, P32784); Glycerol-3-phosphate O-acyltransferase 2 (GPT2, YKR067W, P36148); Lysophospholipid acyltransferase (ALE1, YOR175C, Q08548); CDP-diacylglycerol--glycerol-3-phosphate 3-phosphatidyltransferase (PGS1, YCL004W, P25578); Phosphatidate cytidylyltransferase (CDS1, YBR029C, P38221); Cardiolipin synthase (CRD1, YDL142C, Q07560); Lipase 5 (TGL5, YOR081C, Q12043); Lipase 4 (TGL4, YKR089C, P36165); Phosphatidylglycerophosphatase GEP4, mitochondrial (GEP4, YHR100C, P38812); Taz1p (N1NWI7); Cld1p (N1P9W4); Mitochondrial distribution and morphology protein 35 (MDM35, YKL053C-A, O60200); Mitochondrial distribution and morphology protein 10 (MDM10, YAL010C, P18409); Maintenance of mitochondrial morphology protein 1 (MMM1, YLL006W, P41800); Mitochondrial distribution and morphology protein 34 (MDM34, YGL219C, P53083); Phosphatidate cytidylyltransferase, mitochondrial (TAM41, YGR046W, P53230); Protein UPS1, mitochondrial (UPS1, YLR193C, Q05776); Lysophosphatidic acid:oleoyl-CoA acyltransferase 1 (LOA1, YPR139C, Q06508); Mitochondrial distribution and morphology protein 12 (MDM12, YOL009C, Q92328)

Metabolites
Coenzyme A; Glycerol 3-phosphate; Pyrophosphate; LPA(16:0/0:0); Cytidine triphosphate; Palmityl-CoA; Dihydroxyacetone phosphate; Cytidine monophosphate; NADPH; NADP; hexadec-2-enoyl-CoA; palmitoyl-CoA; hydron; water; phosphate; PA(16:0/16:1(9Z)); CL(12:0/15:0/20:1(13Z)/23:1(11Z)); 1-MLCL(0:0/16:0/16:0/16:0); 2-MLCL(16:0/16:0/16:0/0:0); CDP-DG(12:0/15:0); CDP-DG(20:1(13Z)/23:1(11Z)); PA(12:0/15:0); PGP(16:0/16:0); PG(16:0/16:0); Glycerone phosphate